Porphyrin and chlorophyll metabolism in Gardnerella vaginalis
Subsystem of 2702.107 (emmamglass/bacterialvaginosis_interactions), a genome-scale metabolic model of Gardnerella vaginalis. It holds 8 reactions and 9 genes.
The model file names no subsystems; reactions are grouped by the subsystem or pathway that their identifiers have in BiGG, VMH, KEGG or MetaCyc, so a group may be only a fragment of its pathway.
The model names genes by KEGG entries, such as ckp:ckrop_1905. These are probably homologs, not this organism's own genes.

reaction | equation | compartment | EC | gene rule | PMID
(S)-4-Amino-5-oxopentanoate 4,5-aminomutase | L-Glutamate1-semialdehyde <=> 5-Aminolevulinate | cytosol | 5.4.3.8 | ckp:ckrop_1905 | -
S-Adenosyl-L-Methionine:Cobalt-Precorrin-5B (C1)-Methyltransferase | Cobalt-precorrin 5B + S-Adenosyl-L-methionine <=> Cobalt-precorrin 6 + S-Adenosyl-homocysteine + H+ | cytosol | 2.1.1.195 | fpra:CG447_11805 or pth:PTH_0951 | -
Coproporphyrinogen-Iii:S-Adenosyl-L-Methionine Oxidoreductase(Decarboxylating) | CoproporphyrinogenIII + 2 S-Adenosyl-L-methionine <=> ProtoporphyrinogenIX + 2 5'-Deoxyadenosine + 2 CO2 + 2 L-Methionine | cytosol | 1.3.98.3, 1.3.99.22 | dfo:Dform_00671 | -
Magnesium-protoporphyrin IX chelatase | Mg + Protoporphyrin + H2O + ATP <=> Mg-protoporphyrin IX + ADP + Phosphate + 3 H+ | cytosol | 6.6.1.1 | ssan:NX02_18490 or mka:MK0192 | -
adenosylcobyric acid synthase (glutamine-hydrolysing) | Adenosyl cobyrinate diamide + 4 H2O + 4 ATP + 4 L-Glutamine <=> Adenosylcobyric acid + 4 ADP + 4 Phosphate + 4 L-Glutamate + 4 H+ | cytosol | 6.3.5.10 | fpra:CG447_11875 | -
3-vinylbacteriochlorophyllide-a:ferredoxin oxidoreductase | Chlorophyllide + 2 H+ + Reducedferredoxin <=> 2-deacetyl-2-vinyl bacteriochlorophyllide a + Oxidizedferredoxin | cytosol | - | paa:Paes_1535 | -
3-hydroxyethylbacteriochlorophyllide-a:ferredoxin oxidoreductase | 2-devinyl-2-hydroxyethylchlorophyllide a + 2 H+ + Reducedferredoxin <=> 3-Hydroxyethylbacteriochlorophyllide a + Oxidizedferredoxin | cytosol | - | paa:Paes_1535 | -
Anaerobic Cobalt Chelatase | Co2+ + Sirohydrochlorin <=> Cobalt-precorrin 2 + 2 H+ | cytosol | 4.99.1.3 | kal:KALB_1452 | -